A KEGG organism pathway
Organism: Streptococcus thermophilus CNRZ1066 (Prokaryotes > Bacteria > Bacilli > Streptococcus)
Genes are placed on KEGG's reference pathway by orthology. The organism may not use every step.

## Genes
* rpoB (str1868): DNA-directed RNA polymerase beta subunit [K03043; EC 2.7.7.6]
* rpoC (str1867): DNA-directed RNA polymerase [K03046; EC 2.7.7.6]
* rpoA (str1908): DNA-directed RNA polymerase alpha subunit [K03040; EC 2.7.7.6]
* rpoZ (str1430): DNA-directed RNA polymerase, omega subunit, putative [K03060; EC 2.7.7.6]
* rpoE (str0133): DNA-directed RNA polymerase delta subunit [K03048]

This pathway is RNA polymerase - Streptococcus thermophilus CNRZ1066.
KEGG pathway stc03020
Class: Genetic Information Processing > Transcription
